Galactose metabolism in Aggregatibacter aphrophilus NJ8700
Subsystem of AGORA 1.03 Aggregatibacter aphrophilus NJ8700, a genome-scale metabolic model of Aggregatibacter aphrophilus NJ8700. It holds 7 reactions and 7 genes.

1. 2-dehydro-3-deoxy-6-phosphogalactonate aldolase, EC 4.1.2.21, 4.1.2.55
   2-Dehydro-3-deoxy-D-galactonate 6-phosphate ⇌ Glyceraldehyde 3-phosphate + pyruvate  (cytosol)
   Genes: g.2675.peg.1695

2. b-galactosidase, EC 3.2.1.108, 3.2.1.23
   H2O + Lactose → D-Galactose + D-glucose  (cytosol)
   Genes: (g.2675.peg.2078 or g.2675.peg.418) or (g.2675.peg.2078 or g.2675.peg.418)

3. Galactokinase
   ATP + D-Galactose → ADP + (2R,3R,4S,5R,6R)-3,4,5-trihydroxy-6-(hydroxymethyl)oxan-2-yl phosphate + H+  (cytosol)
   Genes: g.2675.peg.254

4. Galactose-1-Phosphate Uridylyltransferase, EC 2.7.7.10, 2.7.7.64
   (2R,3R,4S,5R,6R)-3,4,5-trihydroxy-6-(hydroxymethyl)oxan-2-yl phosphate + H+ + UTP ⇌ Diphosphate + UDP-D-galactose(2-)  (cytosol)
   Genes: g.2675.peg.653

5. UDPglucose 4-Epimerase, EC 5.1.3.2
   UDPglucose ⇌ UDP-D-galactose(2-)  (cytosol)
   Genes: g.2675.peg.1570

6. UDPglucose-Hexose-1-Phosphate Uridylyltransferase, EC 2.7.7.12
   (2R,3R,4S,5R,6R)-3,4,5-trihydroxy-6-(hydroxymethyl)oxan-2-yl phosphate + UDPglucose ⇌ D-Glucose 1-phosphate + UDP-D-galactose(2-)  (cytosol)

7. UTP-Glucose-1-Phosphate Uridylyltransferase
   D-Glucose 1-phosphate + H+ + UTP ⇌ Diphosphate + UDPglucose  (cytosol)
   Genes: g.2675.peg.928